One subsystem of Brevundimonas-naejangsanensis (paromita98/RECONSTRUCTION-OF-GENOME-SCALE-METABOLIC-MODEL), a genome-scale metabolic model of Brevundimonas naejangsanensis: 3 reactions and 4 genes.

- H+ + NADH + Maleylacetate => NAD + 3-Oxoadipate in the cytosol. 3-oxoadipate:NAD+ oxidoreductase (EC 1.3.1.32), encoded by NZ_CP032707_1_1326563_1327969 or NZ_CP032707_1_153547_152096 or NZ_CP032707_1_1634255_1632834 or NZ_CP032707_1_2027115_2025856. KEGG R02988; MetaNetX MNXR107871.
- H+ + NADPH + Maleylacetate => NADP + 3-Oxoadipate in the cytosol. 3-oxoadipate:NADP+ oxidoreductase (EC 1.3.1.32), encoded by NZ_CP032707_1_1326563_1327969 or NZ_CP032707_1_153547_152096 or NZ_CP032707_1_1634255_1632834 or NZ_CP032707_1_2027115_2025856. KEGG R02989; MetaNetX MNXR107872.
- H+ + NADH + 5-Methylmaleylacetate => NAD + 2-Methyl-3-oxoadipate in the cytosol. maleylacetate reductase (EC 1.3.1.32), encoded by NZ_CP032707_1_1326563_1327969 or NZ_CP032707_1_153547_152096 or NZ_CP032707_1_1634255_1632834 or NZ_CP032707_1_2027115_2025856.

Subsystem: 2,4,6-trichlorophenol degradation